A KEGG organism pathway
Organism: Candidatus Bathyarchaeota archaeon BA1 (Prokaryotes > Archaea > Bathyarchaeota > unclassified Bathyarchaeota)
The steps and any description are KEGG's general ones. This genome's genes are matched to them by orthology.
Only part of this genome's gene assignments is listed here.

[Reactions]
- 2-Succinylbenzoyl-CoA <=> 1,4-Dihydroxy-2-naphthoyl-CoA. 2-Succinylbenzoyl-CoA <=> 1,4-Dihydroxy-2-naphthoyl-CoA + H2O (R07263, EC 4.1.3.36). Catalysed by naphthoate synthase: AOA65_1561.
- 2-Methoxy-6-all-trans-polyprenyl-1,4-benzoquinol => 5-Methoxy-2-methyl-3-(all-trans-polyprenyl)benzene-1,4-diol. S-Adenosyl-L-methionine + 2-Methoxy-6-all-trans-polyprenyl-1,4-benzoquinol <=> S-Adenosyl-L-homocysteine + 5-Methoxy-2-methyl-3-(all-trans-polyprenyl)benzene-1,4-diol (R09737, EC 2.1.1.201). Catalysed by demethylmenaquinone methyltransferase / 2-methoxy-6-polyprenyl-1,4-benzoquinol methylase: trmI (AOA65_2120).
- Demethylmenaquinol => Menaquinol. Demethylmenaquinol + S-Adenosyl-L-methionine <=> Menaquinol + S-Adenosyl-L-homocysteine (R09736, EC 2.1.1.163). Catalysed by demethylmenaquinone methyltransferase / 2-methoxy-6-polyprenyl-1,4-benzoquinol methylase: trmI.
- 4-Hydroxy-3-polyprenylbenzoate => 2-Polyprenylphenol. 2-Polyprenylphenol + CO2 <=> 4-Hydroxy-3-polyprenylbenzoate (R04985, EC 4.1.1.98). Catalysed by flavin prenyltransferase: AOA65_2065.
- 2-Polyprenyl-6-methoxy-1,4-benzoquinone + S-Adenosyl-L-methionine <=> 2-Polyprenyl-3-methyl-6-methoxy-1,4-benzoquinone + S-Adenosyl-L-homocysteine (R08774). Catalysed by demethylmenaquinone methyltransferase / 2-methoxy-6-polyprenyl-1,4-benzoquinol methylase: trmI.

Name of this pathway: Ubiquinone and other terpenoid-quinone biosynthesis - Candidatus Bathyarchaeota archaeon BA1
KEGG pathway barc00130
Class: Metabolism > Metabolism of cofactors and vitamins
